superpathway of purine nucleotides de novo biosynthesis II in an organism or community that the file does not name
Subsystem of 2_Group2_ENRICHMENT (AuReMe/MeneVal), a genome-scale metabolic model of an organism or community that the file does not name. It holds 27 reactions and 25 genes.
The model file names no subsystems; reactions are grouped by the subsystem or pathway that their identifiers have in BiGG, VMH, KEGG or MetaCyc, so a group may be only a fragment of its pathway.

- ATP + AMP <-> 2 ADP in the cytosol. Adenylate kinase, encoded by c0594.
- GTP + L-aspartate + IMP -> adenylo-succinate + phosphate + 2 H+ + GDP in the cytosol. Adenylosuccinate synthetase, encoded by c5261.
- adenylo-succinate <-> fumarate + AMP in the cytosol. Adenylosuccinate lyase, encoded by c1510.
- 5'-phosphoribosyl-4-(N-succinocarboxamide)-5-aminoimidazole <-> fumarate + 5-amino-1-(5-phospho-D-ribosyl)imidazole-4-carboxamide in the cytosol. Adenylosuccinate lyase, encoded by c1510.
- an N10-formyltetrahydrofolate + 5-amino-1-(5-phospho-D-ribosyl)imidazole-4-carboxamide <-> 5-formamido-1-(5-phospho-D-ribosyl)-imidazole-4-carboxamide + a tetrahydrofolate in the cytosol. 10-Formyltetrahydrofolate:5'-phosphoribosyl-5-amino-4-, encoded by c4964.
- H2O + IMP <-> 5-formamido-1-(5-phospho-D-ribosyl)-imidazole-4-carboxamide in the cytosol. IMP 1,2-hydrolase (decyclizing), encoded by c4964.
- ADP + a reduced thioredoxin -> an oxidized thioredoxin + dADP + H2O in the cytosol. ADP reductase, encoded by (c3228) or (c2776) or (c3229) or (c2777) or (c3348).
- ATP + dADP -> ADP + dATP in the cytosol. Nucleoside diphosphate kinase, encoded by c3041.
- ATP + GDP -> GTP + ADP in the cytosol. Nucleoside diphosphate kinase, encoded by c3041.
- GDP + a reduced thioredoxin -> an oxidized thioredoxin + H2O + dGDP in the cytosol. Ribonucleoside-diphosphate reductase 1, encoded by (c3228) or (c3229) or (c2776) or (c2777) or (c3348).
- ATP + dGDP -> ADP + dGTP in the cytosol. Nucleoside diphosphate kinase, encoded by c3041.
- ATP + 5-phospho-β-D-ribosylamine + glycine -> phosphate + ADP + N1-(5-phospho-β-D-ribosyl)glycinamide + H+ in the cytosol. Phosphoribosylamine--glycine ligase, encoded by c4963.
- formate + ATP + N1-(5-phospho-β-D-ribosyl)glycinamide -> N2-formyl-N1-(5-phospho-β-D-ribosyl)glycinamide + H+ + ADP + phosphate in the cytosol. glycinamide ribonucleotide transformylase, encoded by predicted_EC042_2016_vs_AE014075.1;predicted_ECIAI1_1922_vs_AE014075.1;predicted_EcHS_A1941_vs_AE014075.1;predicted_UTI89_C2052_vs_AE014075.1;predicted_SF1859_vs_AE014075.1;predicted_LF82_1785_vs_AE014075.1.
- L-glutamine + ATP + N2-formyl-N1-(5-phospho-β-D-ribosyl)glycinamide + H2O -> H+ + L-glutamate + ADP + phosphate + 2-(formamido)-N1-(5-phospho-β-D-ribosyl)acetamidine in the cytosol. Phosphoribosylformylglycinamidine synthase, encoded by c3080.
- 2-(formamido)-N1-(5-phospho-β-D-ribosyl)acetamidine + ATP -> ADP + phosphate + H+ + 5-amino-1-(5-phospho-β-D-ribosyl)imidazole in the cytosol. Phosphoribosylformylglycinamidine cyclo-ligase, encoded by c3017.
- ATP + 5-amino-1-(5-phospho-β-D-ribosyl)imidazole + hydrogencarbonate -> N5-carboxyaminoimidazole ribonucleotide + 2 H+ + ADP + phosphate in the cytosol. 5-amino-1-(5-phospho-D-ribosyl)imidazole:carbon-dioxide ligase, encoded by c0636.
- N5-carboxyaminoimidazole ribonucleotide -> 5-amino-1-(5-phospho-D-ribosyl)imidazole-4-carboxylate in the cytosol. 5-carboxyamino-1-(5-phospho-D-ribosyl)imidazole carboxymutase, encoded by c0637.
- ATP + 5-amino-1-(5-phospho-D-ribosyl)imidazole-4-carboxylate + L-aspartate -> H+ + ADP + phosphate + 5'-phosphoribosyl-4-(N-succinocarboxamide)-5-aminoimidazole in the cytosol. Phosphoribosylaminoimidazole-succinocarboxamide synthase, encoded by c3004.
- 5-phospho-β-D-ribosylamine + L-glutamate + diphosphate <-> 5-phospho-α-D-ribose 1-diphosphate + H2O + L-glutamine in the cytosol. Amidophosphoribosyltransferase, encoded by c2856.
- XMP + L-glutamine + H2O + ATP -> 2 H+ + AMP + L-glutamate + GMP + diphosphate in the cytosol. GMP synthase (glutamine-hydrolyzing), encoded by c3026.
- ATP + GMP <-> GDP + ADP in the cytosol. Guanylate kinase, encoded by c4473.
- IMP + H2O + NAD+ <-> H+ + NADH + XMP in the cytosol. Inosine-5'-monophosphate dehydrogenase, encoded by (c3262) or (c3027) or (c3957) or (c0743).
- a ribonucleoside diphosphate + a reduced thioredoxin -> an oxidized thioredoxin + H2O + a 2'-deoxyribonucleoside 5'-diphosphate in the cytosol. Ribonucleoside-diphosphate reductase 1, encoded by (c2777) or (c3229) or (c2776) or (c3228) or (c3348).
- formate + ATP + H+ -> CO2 + dATP + H2O in the cytosol. Anaerobic ribonucleoside-triphosphate reductase, encoded by c5337.
- GTP + formate + H+ -> CO2 + dGTP + H2O in the cytosol. Anaerobic ribonucleoside-triphosphate reductase, encoded by c5337.
- a reduced NrdH glutaredoxin-like protein + ADP -> an oxidized NrdH glutaredoxin-like protein + dADP + H2O in the cytosol. Ribonucleoside-diphosphate reductase 1, encoded by (c3229) or (c2777) or (c3228) or (c2776) or (c3348).
- GDP + a reduced NrdH glutaredoxin-like protein -> an oxidized NrdH glutaredoxin-like protein + dGDP + H2O in the cytosol. Ribonucleoside-diphosphate reductase 1, encoded by (c3229) or (c2777) or (c3228) or (c2776) or (c3348).